# De Novo Triacylglycerol Biosynthesis TG(18:0/24:1(15Z)/22:5(7Z,10Z,13Z,16Z,19Z)) (SMP0018578, PW019453)

Organism: Homo sapiens
Category: Metabolite Pathway / Metabolic

## Summary
A triglyceride (TG, triacylglycerol, TAG, or triacylglyceride) is an ester derived from glycerol and three fatty acids. Triglycerides are the main constituents of body fat in humans and other animals, as well as vegetable fat. They are also present in the blood to enable the bidirectional transference of adipose fat and blood glucose from the liver, and are a major component of human skin oils. (Wikipedia) De novo biosynthesis of triglycerides is also known as the phosphatidic acid pathway, and it is mainly associated with the liver and adipose tissue. All membrane-localized enzymes are coloured dark green in the image. First, dihydroxyacetone phosphate (or glycerone phosphate) from glycolysis is used by the cytosolic enzyme glycerol-3-phosphate dehydrogenase [NAD(+)] to synthesize sn-glycerol 3-phosphate. Second, the mitochondrial outer membrane enzyme glycerol-3-phosphate acyltransferase esterifies an acyl-group to the sn-1 position of sn-glycerol 3-phosphate to form 1-acyl-sn-glycerol 3-phosphate (lysophosphatidic acid or LPA). The next three steps are localized to the endoplasmic reticulum membrane. The enzyme 1-acyl-sn-glycerol-3-phosphate acyltransferase converts LPA into phosphatidic acid (1,2-diacyl-sn-glycerol 3-phosphate) by esterifying an acyl-group to the sn-2 position of the glycerol backbone. Next, magnesium-dependent phosphatidate phosphatase catalyzes the conversion of phosphatidic acid into diacylglycerol. Last, the enzyme diacylglycerol O-acyltransferase synthesizes triacylglycerol from diacylglycerol and a fatty acyl-CoA.

## Reactions and transport
1. NADH + Dihydroxyacetone phosphate + Hydrogen Ion => NAD + Glycerol 3-phosphate; enzyme: Glycerol-3-phosphate dehydrogenase [NAD(+)], cytoplasmic (GPD1)
2. Stearoyl-CoA + Glycerol 3-phosphate => Coenzyme A + LPA(18:0/0:0); enzyme: Glycerol-3-phosphate acyltransferase 1, mitochondrial (GPAM)
3. Nervonoyl-CoA + LPA(18:0/0:0) => Coenzyme A + PA(18:0/24:1(15Z)); enzyme: 1-acyl-sn-glycerol-3-phosphate acyltransferase alpha (AGPAT1)
4. Water + PA(18:0/24:1(15Z)) => DG(18:0/24:1(15Z)/0:0) + Phosphate; enzyme: Phosphatidate phosphatase LPIN1 (LPIN1)
5. Clupanodonoyl-CoA + DG(18:0/24:1(15Z)/0:0) => Coenzyme A + TG(18:0/24:1(15Z)/22:5(7Z,10Z,13Z,16Z,19Z)); enzyme: Diacylglycerol O-acyltransferase 1 (DGAT1)

## Linked pathways
Glycolysis via Dihydroxyacetone phosphate

## Proteins
Glycerol-3-phosphate acyltransferase 1, mitochondrial (GPAM, Q9HCL2); Glycerol-3-phosphate dehydrogenase [NAD(+)], cytoplasmic (GPD1, P21695); 1-acyl-sn-glycerol-3-phosphate acyltransferase alpha (AGPAT1, Q99943); Diacylglycerol O-acyltransferase 1 (DGAT1, O75907); Phosphatidate phosphatase LPIN1 (LPIN1, Q14693)

## Metabolites
Clupanodonoyl-CoA; Coenzyme A; DG(18:0/24:1(15Z)/0:0); Dihydroxyacetone phosphate; Glycerol 3-phosphate; Hydrogen Ion; LPA(18:0/0:0); NAD; NADH; Nervonoyl-CoA; PA(18:0/24:1(15Z)); Phosphate; Stearoyl-CoA; TG(18:0/24:1(15Z)/22:5(7Z,10Z,13Z,16Z,19Z)); Water

## References
PMID 18238778, PMID 21873652, PMID 16214399, PMID 8944226, PMID 24549054, PMID 7772607, PMID 14702039, PMID 17974005